One subsystem of 1765219.0 (lanl/friendlyNets), a genome-scale metabolic model of Bifidobacterium eulemuris: 3 reactions and 1 gene.
The model file names no subsystems; reactions are grouped by the subsystem or pathway that their identifiers have in BiGG, VMH, KEGG or MetaCyc, so a group may be only a fragment of its pathway.

reaction | equation | compartment | EC | gene rule | PMID
1,4-dihydroxy-2-naphthoate octaprenyltransferase | 1-4-Dihydroxy-2-naphthoate + Farnesylfarnesylgeraniol → 2-Demethylmenaquinol 8 + CO2 + PPi | cytosol | 2.5.1.74 | QOL31876.1 | -
S-adenosylmethione:2-demthylmenaquinole methyltransferase (menaquinone 8) | S-Adenosyl-L-methionine + 2-Demethylmenaquinol 8 → S-Adenosyl-homocysteine + H+ + Menaquinol 8 | cytosol | 2.1.1.163 | - | -
5-demethylubiquinone-8 methyltransferase | S-Adenosyl-L-methionine + 2-Octaprenyl-3-methyl-5-hydroxy-6-methoxy-1,4-benzoquinone → S-Adenosyl-homocysteine + H+ + Ubiquinol-8 | cytosol | 2.1.1.64 | - | -

Subsystem: superpathway of chorismate metabolism